One subsystem of AGORA2 Acinetobacter baumannii ABIsac ColiR, a genome-scale metabolic model of Acinetobacter baumannii ABIsac ColiR, version 2.01: 14 reactions and 16 genes.

reaction | equation | compartment | EC | gene rule | PMID
formamidase | Formamide + H2O => Formate + Ammonium | cytosol | 3.5.1.49 | - | -
Formate Dehydrogenase | Formate + NAD+ => CO2 + NADH | cytosol | 1.2.1.2 | BN50_RS14370 or BN50_RS14365 | -
glu-L[c]:ferredoxin oxidoreductase (transaminating) | Oxidized ferredoxin + 2 L-glutamate <=> 2-Oxoglutarate + Reduced ferredoxin + L-glutamine | cytosol | 1.4.7.1 | 1200351.3.2227_5.peg | -
Glyoxylate synthase, reversible | CoA + H+ + L-malate <=> Acetyl-CoA + glyoxylate + H2O | cytosol | 2.3.3.9 | 1200351.3.1660_45.peg | -
Glyoxylate Oxidase | glyoxylate + H2O + NAD+ => 2 H+ + NADH + oxalate(2-) | cytosol | - | BN50_RS11605 or BN50_RS10065 or BN50_RS02470 or BN50_RS04875 or BN50_RS13595 or BN50_RS13355 | -
Glycolate dehydrogenase (NAD) | glyoxylate + H+ + NADH => glycolate + NAD+ | cytosol | 1.1.1.26 | BN50_RS12365 and BN50_RS12365 | -
Glycolate Dehydrogenase (NADP) | glyoxylate + H+ + NADPH => glycolate + NADP+ | cytosol | 1.1.1.79 | BN50_RS12365 and BN50_RS12365 | -
hydroxypyruvate isomerase | 3-hydroxypyruvate <=> 2-Hydroxy-3-oxopropanoate | cytosol | 5.3.1.22 | BN50_RS03070 | -
tartronate semialdehyde reductase irreversible | 2-Hydroxy-3-oxopropanoate + H+ + NADH => D-glycerate + NAD+ | cytosol | - | BN50_RS09770 | -
(R,R)-tartrate carboxy-lyase (D-glycerate-forming) | H+ + L-tartrate <=> CO2 + D-glycerate | cytosol | 4.1.1.73 | BN50_RS04285 and BN50_RS04285 | -
tartronate semialdehyde reductase, NADP | 2-Hydroxy-3-oxopropanoate + H+ + NADPH <=> D-glycerate + NADP+ | cytosol | 1.1.1.60 | BN50_RS09770 | -
Phosphoglycolate Phosphatase | 2-phosphonatoglycolate(3-) + H2O => glycolate + phosphate | cytosol | 3.1.3.18 | BN50_RS01585 or BN50_RS04160 | -
tartrate dehydrogenase | NAD+ + L-tartrate <=> H+ + NADH + Oxaloglycolate | cytosol | 1.1.1.93 | BN50_RS04285 and BN50_RS04285 | -
meso-Tartaric acid:NAD+ oxidoreductase | NAD+ + meso-Tartrate <=> H+ + NADH + Oxaloglycolate | cytosol | 1.1.1.93 | BN50_RS04285 and BN50_RS04285 | -

Genes: BN50_RS14370, BN50_RS14365, 1200351.3.2227_5.peg, BN50_RS11605, BN50_RS10065, BN50_RS02470, BN50_RS04875, BN50_RS13595, BN50_RS13355, 1200351.3.1660_45.peg, BN50_RS12365, BN50_RS03070, BN50_RS01585, BN50_RS04160, BN50_RS04285, BN50_RS09770

Subsystem: Glyoxylate and dicarboxylate metabolism